EMBL GEMs Paraclostridium bifermentans ATCC 638: Cofactor and Prosthetic Group Biosynthesis
Organism: Paraclostridium bifermentans ATCC 638
89 reactions and 72 genes.
The model file names no subsystems; reactions are grouped by the subsystem or pathway that their identifiers have in BiGG, VMH, KEGG or MetaCyc, so a group may be only a fragment of its pathway.

1. 4-amino-4-deoxychorismate synthase, EC 2.6.1.85
   Chorismate + L-Glutamine -> 4-amino-4-deoxychorismate + L-Glutamate  (cytosol)
   Genes: KXZ80_RS06170 [WP_021432581_1] and pabB [WP_021432582_1]

2. 4-aminobenzoate synthase, EC 4.1.3.38
   4-amino-4-deoxychorismate -> 4-Aminobenzoate + H+ + Pyruvate  (cytosol)
   Genes: KXZ80_RS06180 [WP_021432583_1] or mltG [WP_021433802_1]

3. Dihydropteroate synthase, EC 2.5.1.15
   4-Aminobenzoate + 6-hydroxymethyl-dihydropterin pyrophosphate -> Dihydropteroate + Diphosphate  (cytosol)
   Genes: folP [WP_021432586_1]

4. Dihydrofolate synthase, EC 6.3.2.17
   ATP + Dihydropteroate + L-Glutamate -> ADP + 7,8-Dihydrofolate + H+ + Phosphate  (cytosol)
   Genes: KXZ80_RS01710 [WP_021434112_1]

5. Dihydrofolate reductase, EC 1.5.1.3
   7,8-Dihydrofolate + H+ + NADPH <-> NADP+ + 5,6,7,8-Tetrahydrofolate  (cytosol)

6. 1-deoxy-D-xylulose 5-phosphate synthase, EC 2.2.1.7
   Glyceraldehyde 3-phosphate + H+ + Pyruvate -> CO2 + 1-deoxy-D-xylulose 5-phosphate  (cytosol)
   Genes: dxs [WP_021433815_1]

7. 1-deoxy-D-xylulose reductoisomerase, EC 1.1.1.267
   1-deoxy-D-xylulose 5-phosphate + H+ + NADPH -> 2-C-methyl-D-erythritol 4-phosphate + NADP+  (cytosol)
   Genes: KXZ80_RS11270 [WP_021433571_1]

8. 2-C-methyl-D-erythritol 4-phosphate cytidylyltransferase, EC 2.7.7.60
   2-C-methyl-D-erythritol 4-phosphate + CTP + H+ -> 4-(cytidine 5'-diphospho)-2-C-methyl-D-erythritol + Diphosphate  (cytosol)
   Genes: ispD [WP_021431482_1]

9. 4-(cytidine 5'-diphospho)-2-C-methyl-D-erythritol kinase, EC 2.7.1.148
   4-(cytidine 5'-diphospho)-2-C-methyl-D-erythritol + ATP -> 2-phospho-4-(cytidine 5'-diphospho)-2-C-methyl-D-erythritol + ADP + H+  (cytosol)
   Genes: ispE [WP_021434247_1]

10. 2-C-methyl-D-erythritol 2,4-cyclodiphosphate synthase, EC 4.6.1.12
   2-phospho-4-(cytidine 5'-diphospho)-2-C-methyl-D-erythritol -> 2-C-methyl-D-erythritol 2,4-cyclodiphosphate + CMP  (cytosol)
   Genes: ispF [WP_021428178_1]

11. 2C-methyl-D-erythritol 2,4 cyclodiphosphate dehydratase
   2-C-methyl-D-erythritol 2,4-cyclodiphosphate + NADH -> 1-hydroxy-2-methyl-2-(E)-butenyl 4-diphosphate + H2O + NAD+  (cytosol)
   Genes: KXZ80_RS05220 [WP_021432400_1] or ispG [WP_021433569_1]

12. 1-hydroxy-2-methyl-2-(E)-butenyl 4-diphosphate reductase (dmpp), EC 1.17.1.2
   H+ + 1-hydroxy-2-methyl-2-(E)-butenyl 4-diphosphate + NADH -> Dimethylallyl diphosphate + H2O + NAD+  (cytosol)
   Genes: KXZ80_RS07960 [WP_021432948_1]

13. Dimethylallyltranstransferase, EC 2.5.1.1
   Dimethylallyl diphosphate + Isopentenyl diphosphate -> Geranyl diphosphate + Diphosphate  (cytosol)
   Genes: KXZ80_RS12660 [WP_021433817_1]

14. Geranyltranstransferase, EC 2.5.1.10
   Geranyl diphosphate + Isopentenyl diphosphate -> Farnesyl diphosphate + Diphosphate  (cytosol)
   Genes: KXZ80_RS12660 [WP_021433817_1]

15. Octaprenyl pyrophosphate synthase, EC 2.5.1.90
   Farnesyl diphosphate + 5 Isopentenyl diphosphate -> All-trans-Octaprenyl diphosphate + 5 Diphosphate  (cytosol)

16. 1,4-dihydroxy-2-naphthoate octaprenyltransferase
   1,4-Dihydroxy-2-naphthoate + All-trans-Octaprenyl diphosphate -> 2-Demethylmenaquinone 8 + CO2 + H+ + Diphosphate  (cytosol)

17. S-adenosylmethione:2-demethylmenaquinone methyltransferase
   2-Demethylmenaquinone 8 + S-Adenosyl-L-methionine -> S-Adenosyl-L-homocysteine + H+ + Menaquinone 8  (cytosol)
   Genes: KXZ80_RS13415 [WP_021433930_1]

18. Undecaprenyl diphosphate synthase, EC 2.5.1, 2.5.1.31, 2.5.1.
   Farnesyl diphosphate + 8 Isopentenyl diphosphate -> 8 Diphosphate + Undecaprenyl diphosphate  (cytosol)
   Genes: KXZ80_RS11280 [WP_021429498_1] or uppS [WP_021433927_1]

19. 1-hydroxy-2-methyl-2-(E)-butenyl 4-diphosphate reductase (ipdp), EC 1.17.1.2
   H+ + 1-hydroxy-2-methyl-2-(E)-butenyl 4-diphosphate + NADH -> H2O + Isopentenyl diphosphate + NAD+  (cytosol)
   Genes: KXZ80_RS07960 [WP_021432948_1]

20. Thiazole phosphate synthesis
   ATP + L-Cysteine + 1-deoxy-D-xylulose 5-phosphate + L-Tyrosine -> 4-Methyl-5-(2-phosphoethyl)-thiazole + L-Alanine + AMP + CO2 + H+ + H2O + Diphosphate + 4-Hydroxy-benzyl alcohol  (cytosol)
   Genes: KXZ80_RS02650 [WP_021431803_1] or hydG [WP_021432479_1] or (thiI [WP_021431752_1] and KXZ80_RS03355 [WP_021432078_1])

21. Thiamine-phosphate diphosphorylase, EC 2.5.1.3
   2-Methyl-4-amino-5-hydroxymethylpyrimidine diphosphate + 4-Methyl-5-(2-phosphoethyl)-thiazole + H+ -> Diphosphate + Thiamin monophosphate  (cytosol)
   Genes: KXZ80_RS02660 [WP_021431805_1] or thiE [WP_021432338_1]

22. Thiamine-phosphate kinase, EC 2.7.4.16
   ATP + Thiamin monophosphate -> ADP + Thiamine diphosphate  (cytosol)

23. Glutamyl-tRNA synthetase, EC 6.1.1.24
   ATP + L-Glutamate + TRNA (Glu) -> AMP + L-Glutamyl-tRNA(Glu) + Diphosphate  (cytosol)
   Genes: gltX [WP_021431484_1]

24. Glutamyl-tRNA reductase, EC 1.2.1.70
   L-Glutamyl-tRNA(Glu) + H+ + NADPH -> L-Glutamate 1-semialdehyde + NADP+ + TRNA (Glu)  (cytosol)
   Genes: hemA [WP_021431542_1]

25. Glutamate-1-semialdehyde aminotransferase, EC 5.4.3.8
   L-Glutamate 1-semialdehyde <-> 5-Amino-4-oxopentanoate  (cytosol)
   Genes: hemL [WP_021428147_1]

26. Porphobilinogen synthase, EC 4.2.1.24
   2 5-Amino-4-oxopentanoate -> H+ + 2 H2O + Porphobilinogen  (cytosol)
   Genes: hemB [WP_021431545_1]

27. Hydroxymethylbilane synthase, EC 4.3.1.8
   H2O + 4 Porphobilinogen -> Hydroxymethylbilane + 4 Ammonium  (cytosol)
   Genes: hemC [WP_021431543_1]

28. Uroporphyrinogen-III synthase, EC 4.2.1.75
   Hydroxymethylbilane -> H2O + Uroporphyrinogen III  (cytosol)
   Genes: cobA [WP_021431544_1]

29. Uroporphyrinogen methyltransferase, EC 2.1.1.107
   2 S-Adenosyl-L-methionine + Uroporphyrinogen III -> 2 S-Adenosyl-L-homocysteine + Dihydrosirohydrochlorin + H+  (cytosol)
   Genes: cobA [WP_021431544_1] or KXZ80_RS14435 [WP_021431547_1]

30. Sirohydrochlorin dehydrogenase (NAD), EC 1.3.1.76
   Dihydrosirohydrochlorin + NAD+ -> H+ + NADH + Sirohydrochlorin  (cytosol)
   Genes: KXZ80_RS14435 [WP_021431547_1]

31. Sirohydrochlorin ferrochelatase, EC 4.99.1.4
   Fe2+ + Sirohydrochlorin -> 3 H+ + Siroheme  (cytosol)
   Genes: KXZ80_RS14435 [WP_021431547_1]

32. 4-amino-2-methyl-5-phosphomethylpyrimidine synthetase
   5-amino-1-(5-phospho-D-ribosyl)imidazole + H2O + NAD+ -> 4-Amino-2-methyl-5-phosphomethylpyrimidine + 2 Formate + 3 H+ + NADH  (cytosol)
   Genes: thiC [WP_021433237_1]

33. Phosphomethylpyrimidine kinase, EC 2.7.4.7
   4-Amino-2-methyl-5-phosphomethylpyrimidine + ATP -> 2-Methyl-4-amino-5-hydroxymethylpyrimidine diphosphate + ADP  (cytosol)
   Genes: thiD [WP_021432334_1]

34. Aspartate 1-decarboxylase, EC 4.1.1.15
   L-Aspartate + H+ -> Beta-Alanine + CO2  (cytosol)
   Genes: KXZ80_RS16740 [WP_021431887_1]

35. Pantothenate synthase, EC 6.3.2.1
   Beta-Alanine + ATP + (R)-Pantoate -> AMP + H+ + (R)-Pantothenate + Diphosphate  (cytosol)
   Genes: panC [WP_021432390_1]

36. Pantothenate kinase, EC 2.7.1.33
   ATP + (R)-Pantothenate -> D-4'-Phosphopantothenate + ADP + H+  (cytosol)
   Genes: KXZ80_RS15375 [WP_021429492_1] or udk [WP_021429643_1]

37. Phosphopantothenate-cysteine ligase, EC 6.3.2.5
   D-4'-Phosphopantothenate + CTP + L-Cysteine -> N-((R)-4-Phosphopantothenoyl)-L-cysteine + CMP + H+ + Diphosphate  (cytosol)
   Genes: coaBC [WP_021433849_1]

38. Phosphopantothenoylcysteine decarboxylase, EC 4.1.1.36
   N-((R)-4-Phosphopantothenoyl)-L-cysteine + H+ -> CO2 + Pantetheine 4'-phosphate  (cytosol)
   Genes: coaBC [WP_021433849_1]

39. Pantetheine-phosphate adenylyltransferase, EC 2.7.7.3
   ATP + H+ + Pantetheine 4'-phosphate -> Dephospho-CoA + Diphosphate  (cytosol)
   Genes: coaD [WP_021433837_1]

40. Dephospho-CoA kinase, EC 2.7.1.24
   ATP + Dephospho-CoA -> ADP + CoA + H+  (cytosol)
   Genes: coaE [WP_021432028_1]

41. Biotin synthase, EC 2.8.1.6
   Dethiobiotin + 2 Sulfur <-> Biotin + Hydrogen sulfide  (cytosol)
   Genes: hydE [WP_021432478_1]

42. Biotin synthase, EC 2.8.1.6
   S-Adenosyl-L-methionine + Dethiobiotin + Sulfur -> Biotin + 5'-Deoxyadenosine + H+ + L-Methionine  (cytosol)
   Genes: bioB [WP_021432602_1]

43. 5'-deoxyadenosine nuclosidase
   5'-Deoxyadenosine + H2O -> 5'-deoxyribose + Adenine  (cytosol)

44. Cyclic pyranopterin monophosphate synthase, EC 4.1.99.18
   GTP + H2O -> Cyclic pyranopterin monophosphate + Diphosphate  (cytosol)
   Genes: moaC [WP_021432329_1] and moaA [WP_038285247_1]

45. Molybdopterin synthase
   Cyclic pyranopterin monophosphate + Cu2+ + 2 MoaD Protein with thiocarboxylate -> 5 H+ + 2 MoaD Protein with carboxylate + Molybdopterin  (cytosol)

46. Molybdopterin synthase sulfurylase
   ATP + H+ + MoaD Protein with carboxylate -> MoaD Protein with bound AMP + Diphosphate  (cytosol)

47. MoaD sulfuration (nadh, assumed)
   IscS with bound sulfur + MoaD Protein with bound AMP + NADH -> AMP + IscS sulfur acceptor protein + MoaD Protein with thiocarboxylate + NAD+  (cytosol)

48. ISC Cysteine desulfuration
   L-Cysteine + IscS sulfur acceptor protein -> L-Alanine + IscS with bound sulfur  (cytosol)
   Genes: nifS [WP_021432169_1]

49. ISC [2Fe-2S] regeneration
   [2Fe-1S] desulfurated iron-sulfur cluster + IscS with bound sulfur + IscU scaffold protein -> 4 H+ + IscS sulfur acceptor protein + IscU with bound [2Fe-2S] cluster  (cytosol)
   Genes: nifU [WP_021429900_1] and nifS [WP_021432169_1]

50. ISC [2Fe-2S] Transfer
   4 H+ + IscU with bound [2Fe-2S] cluster -> [2Fe-2S] iron-sulfur cluster + IscU scaffold protein  (cytosol)
   Genes: nifU [WP_021429900_1] and nifS [WP_021432169_1]

51. Biotin synthase
   [2Fe-2S] iron-sulfur cluster + S-Adenosyl-L-methionine + Dethiobiotin -> [2Fe-1S] desulfurated iron-sulfur cluster + Biotin + 5'-Deoxyadenosine + H+ + L-Methionine  (cytosol)
   Genes: bioB [WP_021432602_1]

52. Molybdopterin adenylyltransferase, EC 2.7.7.75
   ATP + H+ + Molybdopterin -> Adenylated molybdopterin + Diphosphate  (cytosol)
   Genes: KXZ80_RS08905 [WP_021433129_1]

53. Bis-molybdenum cofactor synthase
   Molybdenum cofactor + Adenylated molybdopterin -> AMP + Bis-molybdenum cofactor + Cu2+  (cytosol)
   Genes: KXZ80_RS04815 [WP_021432322_1]

54. Bis-molybdopterin guanine dinucleotide synthase (single GDP)
   Bis-molybdenum cofactor + GTP + H+ -> Bis-molybdopterin mono-guanine dinucleotide + Diphosphate  (cytosol)
   Genes: mobA [WP_021432343_1]

55. Bis-molybdopterin guanine dinucleotide synthase
   Bis-molybdopterin mono-guanine dinucleotide + GTP + H+ -> Bis-molybdopterin guanine dinucleotide + Diphosphate  (cytosol)
   Genes: mobA [WP_021432343_1]

56. Molybdenum cofactor synthase
   2 H+ + Molybdate + Adenylated molybdopterin -> AMP + Cu2+ + H2O + Molybdenum cofactor  (cytosol)
   Genes: KXZ80_RS04815 [WP_021432322_1]

57. 3,4-Dihydroxy-2-butanone-4-phosphate synthase, EC 4.1.99.12
   D-Ribulose 5-phosphate -> 3,4-dihydroxy-2-butanone 4-phosphate + Formate + H+  (cytosol)
   Genes: KXZ80_RS08210 [WP_021432999_1]

58. Riboflavin synthase, EC 2.5.1.78
   4-(1-D-Ribitylamino)-5-aminouracil + 3,4-dihydroxy-2-butanone 4-phosphate -> 6,7-Dimethyl-8-(1-D-ribityl)lumazine + 2 H2O + Phosphate  (cytosol)
   Genes: ribH [WP_021432998_1] or (ribH [WP_021432998_1] and KXZ80_RS08215 [WP_021433000_1])

59. Riboflavin synthase, EC 2.5.1.9
   2 6,7-Dimethyl-8-(1-D-ribityl)lumazine -> 4-(1-D-Ribitylamino)-5-aminouracil + Riboflavin  (cytosol)
   Genes: ribH [WP_021432998_1] and KXZ80_RS08215 [WP_021433000_1]

60. Riboflavin kinase, EC 2.7.1.26
   ATP + Riboflavin -> ADP + FMN + H+  (cytosol)
   Genes: KXZ80_RS04360 [WP_021432242_1]

61. FMN adenylyltransferase, EC 2.7.7.2
   ATP + FMN + H+ -> FAD + Diphosphate  (cytosol)
   Genes: KXZ80_RS04360 [WP_021432242_1]

62. FMN reductase, EC 1.5.1.42
   FMN + H+ + NADH -> Reduced FMN + NAD+  (cytosol)
   Genes: KXZ80_RS09115 [WP_021433168_1]

63. GTP cyclohydrolase I, EC 3.5.4.16
   GTP + H2O -> 2-Amino-4-hydroxy-6-(erythro-1,2,3-trihydroxypropyl)dihydropteridine triphosphate + Formate + H+  (cytosol)
   Genes: folE [WP_021432585_1]

64. Dihydroneopterin triphosphate pyrophosphatase, EC 3.6.1.67
   2-Amino-4-hydroxy-6-(erythro-1,2,3-trihydroxypropyl)dihydropteridine triphosphate + H2O -> Dihydroneopterin monophosphate + H+ + Diphosphate  (cytosol)
   Genes: recQ [WP_021432831_1]

65. Dihydroneopterin monophosphate dephosphorylase, EC 3.6.1.-
   Dihydroneopterin monophosphate + H2O -> Dihydroneopterin + Phosphate  (cytosol)
   Genes: KXZ80_RS01425 [WP_021430207_1] or recQ [WP_021432831_1]

66. Dihydroneopterin aldolase reversible, EC 4.1.2.25
   Dihydroneopterin <-> 6-hydroxymethyl dihydropterin + Glycolaldehyde  (cytosol)
   Genes: fsa [WP_021430419_1] or folB [WP_021432587_1]

67. 6-hydroxymethyl-dihydropterin pyrophosphokinase, EC 2.7.6.3
   6-hydroxymethyl dihydropterin + ATP -> 6-hydroxymethyl-dihydropterin pyrophosphate + AMP + H+  (cytosol)
   Genes: folK [WP_021432588_1]

68. GTP cyclohydrolase II (25drapp), EC 3.5.4.25
   GTP + 3 H2O -> 2,5-Diamino-6-(ribosylamino)-4-(3H)-pyrimidinone 5'-phosphate + Formate + 2 H+ + Diphosphate  (cytosol)
   Genes: KXZ80_RS08210 [WP_021432999_1]

69. Diaminohydroxyphosphoribosylaminopryrimidine deaminase (25drapp), EC 3.5.4.26
   2,5-Diamino-6-(ribosylamino)-4-(3H)-pyrimidinone 5'-phosphate + H+ + H2O -> 5-Amino-6-(5'-phosphoribosylamino)uracil + Ammonium  (cytosol)

70. 5-amino-6-(5-phosphoribosylamino)uracil reductase, EC 1.1.1.193
   5-Amino-6-(5'-phosphoribosylamino)uracil + H+ + NADPH -> 5-Amino-6-(5'-phosphoribitylamino)uracil + NADP+  (cytosol)
   Genes: ribD [WP_021433001_1]

71. Pyrimidine phosphatase, EC 3.1.3.-
   5-Amino-6-(5'-phosphoribitylamino)uracil + H2O -> 4-(1-D-Ribitylamino)-5-aminouracil + Phosphate  (cytosol)

72. GTP diphosphokinase, EC 2.7.6.5
   ATP + GTP -> AMP + Guanosine 3'-diphosphate 5'-triphosphate + H+  (cytosol)
   Genes: KXZ80_RS14245 [WP_021428441_1] or KXZ80_RS13595 [WP_021431781_1]

73. Guanosine 3'-diphosphate 5'-triphosphate 3'-diphosphatase, EC 3.1.7.2
   Guanosine 3'-diphosphate 5'-triphosphate + H2O -> GTP + Diphosphate  (cytosol)

74. Hydroxyethylthiazole kinase, EC 2.7.1.50
   4-Methyl-5-(2-hydroxyethyl)-thiazole + ATP -> 4-Methyl-5-(2-phosphoethyl)-thiazole + ADP + H+  (cytosol)
   Genes: thiM [WP_021432335_1]

75. Hydroxymethylpyrimidine kinase (ATP), EC 2.7.1.49
   4-Amino-5-hydroxymethyl-2-methylpyrimidine + ATP -> 4-Amino-2-methyl-5-phosphomethylpyrimidine + ADP + H+  (cytosol)
   Genes: thiD [WP_021432334_1] or KXZ80_RS06075 [WP_021432564_1]

76. 3-methyl-2-oxobutanoate hydroxymethyltransferase, EC 2.1.2.11
   3-Methyl-2-oxobutanoate + H2O + 5,10-Methylenetetrahydrofolate -> 2-Dehydropantoate + 5,6,7,8-Tetrahydrofolate  (cytosol)
   Genes: panB [WP_021432389_1]

77. 2-dehydropantoate 2-reductase, EC 1.1.1.169
   2-Dehydropantoate + H+ + NADPH -> NADP+ + (R)-Pantoate  (cytosol)

78. NAD diphosphatase, EC 3.6.1.9
   H2O + NAD+ -> AMP + 2 H+ + NMN  (cytosol)
   Genes: ligA [WP_021434144_1]

79. NAD kinase, EC 2.7.1.23
   ATP + NAD+ -> ADP + H+ + NADP+  (cytosol)
   Genes: KXZ80_RS02885 [WP_021432005_1]

80. NAD synthase (nh3), EC 6.3.1.5
   ATP + Deamino-NAD+ + Ammonium -> AMP + H+ + NAD+ + Diphosphate  (cytosol)
   Genes: nadE [WP_021431773_1]

81. Nicotinamidase, EC 3.5.1.19
   H2O + Nicotinamide -> Nicotinate + Ammonium  (cytosol)
   Genes: KXZ80_RS09875 [WP_021433313_1]

82. Naphthoate synthase, EC 4.1.3.36
   O-Succinylbenzoyl-CoA -> CoA + 1,4-Dihydroxy-2-naphthoate  (cytosol)

83. Thiamine kinase, EC 2.7.1.89
   ATP + Thiamin -> ADP + H+ + Thiamin monophosphate  (cytosol)
   Genes: KXZ80_RS00895 [WP_021434231_1]

84. Hypothetical enyme, EC 3.1.3.74
   H2O + Pyridoxamine 5'-phosphate -> Phosphate + Pyridoxamine  (cytosol)

85. Pyridoxamine kinase, EC 2.7.1.35
   ATP + Pyridoxamine -> ADP + H+ + Pyridoxamine 5'-phosphate  (cytosol)
   Genes: KXZ80_RS06075 [WP_021432564_1]

86. Pyridoxine 5-phosphate phosphatase, EC 3.1.3.74
   H2O + Pyridoxine 5'-phosphate -> Phosphate + Pyridoxine  (cytosol)
   Genes: KXZ80_RS08875 [WP_021433123_1]

87. Pyridoxine kinase, EC 2.7.1.35
   ATP + Pyridoxine -> ADP + H+ + Pyridoxine 5'-phosphate  (cytosol)
   Genes: KXZ80_RS06075 [WP_021432564_1]

88. Pyridoxal kinase, EC 2.7.1.35
   ATP + Pyridoxal -> ADP + H+ + Pyridoxal 5'-phosphate  (cytosol)
   Genes: KXZ80_RS06075 [WP_021432564_1]

89. Pyridoxal 5-phosphate phosphatase, EC 3.1.3.74
   H2O + Pyridoxal 5'-phosphate -> Phosphate + Pyridoxal  (cytosol)
   Genes: KXZ80_RS08875 [WP_021433123_1]